Reactions with no subsystem in an organism or community that the file does not name (part 4 of 4)
Subsystem of bin_126 (David-Lee86/min-com-choc), a genome-scale metabolic model of an organism or community that the file does not name. It holds 773 reactions and 653 genes.

576. RXN2DNV-6
   a stearoyl-[acp] + α-Kdo-(2->4)-α-Kdo-(2->6)-lipid IVA (H. pylori) → α-Kdo-(2->4)-α-Kdo-(2->6)-(octadecanoyl)-lipid IVA (H. pylori) + a soluble [acyl-carrier protein]  (cytosol)
   Genes: (bin_126_contig2_1283252_1283644_+) or (bin_126_contig2_1283653_1284096_+)

577. RXN-22246
   (3R)-3-hydroxyhexadecanoyl-[acp] + UDP-N-acetyl-α-D-glucosamine → UDP-3-O-[(3R)-3-hydroxyhexanoyl]-N-acetyl-α-D-glucosamine + a soluble [acyl-carrier protein]  (cytosol)
   Genes: bin_126_contig2_772917_773693_+

578. RXN-22247
   UDP-3-O-[(3R)-3-hydroxyhexanoyl]-N-acetyl-α-D-glucosamine + H2O → UDP-3-O-[(3R)-3-hydroxy-hexadecanoyl]-α-D-glucosamine + acetate  (cytosol)
   Genes: bin_126_contig1_171223_172203_-

579. RXNI-27
   a (3R)-3-hydroxyoctadecanoyl-[acp] + UDP-3-O-[(3R)-3-hydroxy-hexadecanoyl]-α-D-glucosamine → UDP-2-N-[(3R)-3-hydroxyoctadecanoyl]-3-O-[(3R)-3-hydroxyhexadecanoyl]-α-D-glucosamine + a soluble [acyl-carrier protein] + H+  (cytosol)
   Genes: bin_126_contig2_771095_772273_+

580. RXN2DNV-2
   lipid X (H. pylori) + UDP-2-N-[(3R)-3-hydroxyoctadecanoyl]-3-O-[(3R)-3-hydroxyhexadecanoyl]-α-D-glucosamine → lipid A disaccharide (H. pylori) + UDP + H+  (cytosol)
   Genes: (bin_126_contig1_344017_344271_+) or (bin_126_contig1_343424_344029_+) or (bin_126_contig1_343224_343418_+)

581. RXN2DNV-3
   lipid A disaccharide (H. pylori) + ATP → lipid IVA (H. pylori) + ADP + H+  (cytosol)
   Genes: bin_126_contig2_1282300_1283178_+

582. RXN-22245
   a (3R)-3-hydroxy-15-methylhexanoyl-[acp] + UDP-3-O-[(3R)-3-hydroxy-hexadecanoyl]-α-D-glucosamine → UDP-2-N-[(3R)-3-hydroxy-16-methylhexadecanoyl]-3-O-[(3R)-3-hydroxyhexadecanoyl]-α-D-glucosamine + a soluble [acyl-carrier protein] + H+  (cytosol)
   Genes: bin_126_contig2_771095_772273_+

583. RXN-20789
   UDP-N-acetyl-α-D-glucosamine + a (3R)-3-hydroxydecanoyl-[acp] → UDP-3-O-[(3R)-3-hydroxydecanoyl]-N-acetyl-α-D-glucosamine + a soluble [acyl-carrier protein]  (cytosol)
   Genes: bin_126_contig2_772917_773693_+

584. RXN-20788
   UDP-3-O-[(3R)-3-hydroxydecanoyl]-N-acetyl-α-D-glucosamine + H2O → UDP-3-O-[(3R)-3-hydroxydecanoyl]-α-D-glucosamine + acetate  (cytosol)
   Genes: bin_126_contig1_171223_172203_-

585. RXN-20787
   a (3R)-3-hydroxydodecanoyl-[acp] + UDP-3-O-[(3R)-3-hydroxydecanoyl]-α-D-glucosamine → UDP-2-N-[(3R)-3-hydroxydodecanoyl]-3-O-[(3R)-3-hydroxydecanoyl]-α-D-glucosamine + a soluble [acyl-carrier protein] + H+  (cytosol)
   Genes: bin_126_contig2_771095_772273_+

586. RXN-20785
   lipid X (P. putida) + UDP-2-N-[(3R)-3-hydroxydodecanoyl]-3-O-[(3R)-3-hydroxydecanoyl]-α-D-glucosamine → lipid A disaccharide (P. putida) + UDP + H+  (cytosol)
   Genes: (bin_126_contig1_344017_344271_+) or (bin_126_contig1_343424_344029_+) or (bin_126_contig1_343224_343418_+)

587. RXN-20784
   lipid A disaccharide (P. putida) + ATP → lipid IVA (P. putida) + ADP + H+  (cytosol)
   Genes: bin_126_contig2_1282300_1283178_+

588. RNase D
   a tRNA precursor + H2O → a tRNA + a nucleoside 5'-monophosphate  (cytosol)
   Genes: (bin_126_contig2_261041_262261_+) or (bin_126_contig2_791686_792078_-)

589. RXN2B4Q-56
   a palmitoyl-[acp] + α-Kdo-(2->4)-α-Kdo-(2→6)-lipid IVA (Brucella) → α-Kdo-(2->4)-α-Kdo-(2->6)-(palmitoyl)-lipid IVA (Brucella) + a soluble [acyl-carrier protein]  (cytosol)
   Genes: (bin_126_contig2_1283252_1283644_+) or (bin_126_contig2_1283653_1284096_+)

590. RXN-22244
   UDP-N-acetyl-α-D-glucosamine + a (3R)-3-hydroxy-13-methyltetradecanoyl-[acp] → UDP-3-O-[(3R)-3-hydroxy-13-methyltetradecanoyl]-N-acetyl-α-D-glucosamine + a soluble [acyl-carrier protein]  (cytosol)
   Genes: bin_126_contig2_772917_773693_+

591. RXN-22242
   UDP-3-O-[(3R)-3-hydroxy-13-methyltetradecanoyl]-N-acetyl-α-D-glucosamine + H2O → UDP-3-O-[(3R)-3-hydroxy-13-methyltetradecanoyl]-α-D-glucosamine + acetate  (cytosol)
   Genes: bin_126_contig1_171223_172203_-

592. RXN-22241
   a (3R)-3-hydroxy-15-methylhexanoyl-[acp] + UDP-3-O-[(3R)-3-hydroxy-13-methyltetradecanoyl]-α-D-glucosamine → UDP-2-N-[(3R)-3-hydroxy-15-methylhexadecanoyl]-3-O-[(3R)-3-hydroxy-13-methyltetradecanoyl]-α-D-glucosamine + a soluble [acyl-carrier protein] + H+  (cytosol)
   Genes: bin_126_contig2_771095_772273_+

593. RXN-22237
   lipid X (P. gingivalis) + UDP-2-N-[(3R)-3-hydroxy-15-methylhexadecanoyl]-3-O-[(3R)-3-hydroxy-13-methyltetradecanoyl]-α-D-glucosamine → lipid A disaccharide (P. gingivalis) + UDP + H+  (cytosol)
   Genes: (bin_126_contig1_344017_344271_+) or (bin_126_contig1_343424_344029_+) or (bin_126_contig1_343224_343418_+)

594. RXN-22238
   lipid A disaccharide (P. gingivalis) + ATP → lipid IVA (P. gingivalis) + ADP + H+  (cytosol)
   Genes: bin_126_contig2_1282300_1283178_+

595. ATP-dependent HslV-HslU proteinase
   a protein + ATP + H2O → 2 a peptide + ADP + phosphate  (cytosol)
   Genes: bin_126_contig2_1126951_1127550_+

596. S-Adenosyl-L-methionine:uroporphyrin-III C-methyltransferase
   2 S-adenosyl-L-methionine + uroporphyrinogen-III → 2 S-adenosyl-L-homocysteine + precorrin-2 + H+  (cytosol)
   Genes: bin_126_contig5_24970_26292_-

597. 16S rRNA (cytidine1402-2'-O)-methyltransferase
   S-adenosyl-L-methionine + a cytidine1402 in 16S rRNA → S-adenosyl-L-homocysteine + a 2'-O-methylcytidine1402 in 16S rRNA + H+  (cytosol)
   Genes: bin_126_contig2_1112282_1113103_-

598. RXN-19772
   NADP+ [extracellular] + H+ [extracellular] + 2 e- [cytosol] → NADPH [extracellular]

599. 16S rRNA (cytosine1402-N4)-methyltransferase
   S-adenosyl-L-methionine + a cytidine1402 in 16S rRNA → S-adenosyl-L-homocysteine + an N4-methylcytidine1402 in 16S rRNA + H+  (cytosol)
   Genes: bin_126_contig1_189344_191344_-

600. RXN0-5265
   dioxygen + 4 H+ + 4 e- → 2 H2O  (cytosol)

601. Peptidylproline cis-trans-isomerase
   a [protein]-L-proline (ω = 180) ⇌ a [protein]-L-proline (ω = 0)  (cytosol)
   Genes: (bin_126_contig4_65879_66376_+) or (bin_126_contig2_1096911_1098275_-) or (bin_126_contig2_1332365_1333018_-) or (bin_126_contig2_76497_76709_+) or (bin_126_contig2_76718_77392_+) or (bin_126_contig2_1333122_1334282_-)

602. 16S rRNA (adenine1518-N6/adenine1519-N6)-dimethyltransferase
   4 S-adenosyl-L-methionine + adenine1518/adenine1519 in 16S rRNA → N6-dimethyladenine1518/N6-dimethyladenine1519in 16S rRNA + 4 S-adenosyl-L-homocysteine + 4 H+  (cytosol)
   Genes: (bin_126_contig2_1096077_1096220_-) or (bin_126_contig2_1096250_1096720_-)

603. proton transport via diffusion (extracellular to periplasm)
   H+ [cytosol] → H+ [extracellular]

604. RXN1G01-42
   butan-1-ol + 2 an oxidized cytochrome c550 → 1-butanal + 2 a reduced cytochrome c550 + 2 H+  (cytosol)
   Genes: (bin_126_contig5_41441_43570_+) or (bin_126_contig2_222521_224518_-)

605. RXN1G01-41
   ethylene glycol + 2 an oxidized cytochrome c550 → glycolaldehyde + 2 a reduced cytochrome c550 + 2 H+  (cytosol)
   Genes: (bin_126_contig5_41441_43570_+) or (bin_126_contig2_222521_224518_-)

606. rxn02265
   preuroporphyrinogen → uroporphyrinogen-I + H2O  (cytosol)

607. Uroporphyrinogen I carboxy-lyase
   uroporphyrinogen-I + 4 H+ → coproporphyrinogen I + 4 CO2  (cytosol)
   Genes: bin_126_contig2_129382_130500_-

608. RXN-12754
   NADH + H2O → (R)-NADHX  (cytosol)

609. alcohol dehydrogenase (cytochrome c)
   a primary alcohol + 2 an oxidized cytochrome c550 → an aldehyde + 2 a reduced cytochrome c550 + 2 H+  (cytosol)
   Genes: (bin_126_contig5_41441_43570_+) or (bin_126_contig2_222521_224518_-)

610. RXN-21230
   a 6,7-dihydropteridine → a 7,8-dihydropteridine  (cytosol)

611. cis-cyclopropane-Δ19-37-hydroxy-38-methyl-C57:1-[acp] synthase
   S-adenosyl-L-methionine + a cis-delta19-37-methoxy-38-methyl-C57:1-[acp] → a cis-methoxy-C59-meroacyl-[acp] + S-adenosyl-L-homocysteine + H+  (cytosol)
   Genes: (bin_126_contig2_1095394_1096071_+) or (bin_126_contig2_1094861_1095376_+)

612. 3-methyladenine DNA glycosylase I
   an N3-methyladenine in DNA + H2O → a DNA containing an apurinic/apyrimidinic site + 3-methyladenine  (cytosol)
   Genes: bin_126_contig5_174245_174766_-

613. GDP-Man:DolP mannosyltransferase
   GDP-α-D-mannose + a dolichyl phosphate → a dolichyl β-D-mannosyl phosphate + GDP  (cytosol)
   Genes: (bin_126_contig8_130379_131152_+) or (bin_126_contig1_390256_390789_+) or (bin_126_contig1_390950_391375_+)

614. ADPribose ribophosphohydrolase
   ADP-D-ribose + H2O → AMP + D-ribofuranose 5-phosphate + 2 H+  (cytosol)
   Genes: bin_126_contig2_127621_128196_+

615. RXN-7421
   S-adenosyl-L-methionine + a [phospholipid]-oleate → a [phospholipid]-9,10-methyleneoctadecanoate + S-adenosyl-L-homocysteine + H+  (cytosol)
   Genes: (bin_126_contig2_1095394_1096071_+) or (bin_126_contig2_1094861_1095376_+)

616. RXN-16602
   ω-saturated C55 dolichol phosphate + GDP-α-D-mannose ⇌ β-D-mannosyl-(C55 ω-saturated dolichyl phosphate) + GDP  (cytosol)
   Genes: (bin_126_contig8_130379_131152_+) or (bin_126_contig1_390256_390789_+) or (bin_126_contig1_390950_391375_+)

617. glycerate kinase
   D-glycerate + ATP ⇌ H+ + 2-phospho-D-glycerate + ADP  (cytosol)
   Genes: (bin_126_contig2_219126_219869_+) or (bin_126_contig2_680268_680996_+) or (bin_126_contig2_219860_220276_+) or (bin_126_contig2_679738_680274_+)

618. RXN-15510
   a [protein]-Nπ-phospho-L-histidine + 2-phospho-D-glycerate ⇌ a [protein]-L-histidine + 2,3-diphospho-D-glycerate  (cytosol)

619. RXN-15512
   a [protein]-Nπ-phospho-L-histidine + 2/3-phospho-D-glycerate ⇌ a [protein]-L-histidine + 2,3-diphospho-D-glycerate  (cytosol)

620. RXN-15509
   a [protein]-L-histidine + 2,3-diphospho-D-glycerate ⇌ a [protein]-Nπ-phospho-L-histidine + 2/3-phospho-D-glycerate  (cytosol)

621. RXN-15511
   a [protein]-L-histidine + 2,3-diphospho-D-glycerate ⇌ a [protein]-Nπ-phospho-L-histidine + 3-phospho-D-glycerate  (cytosol)

622. 2.7.13.3-RXN
   a [protein]-L-histidine + ATP → a [protein]-N-phospho-L-histidine + ADP + H+  (cytosol)
   Genes: (bin_126_contig5_153729_154271_+) or (bin_126_contig1_330249_331379_+) or (bin_126_contig1_376247_376636_+) or (bin_126_contig1_327238_327609_+) or (bin_126_contig2_394476_396206_-) or (bin_126_contig5_154289_154861_+) or (bin_126_contig1_375259_375492_+) or (bin_126_contig1_329116_330252_+) or (bin_126_contig1_375727_376239_+) or (bin_126_contig2_428844_429527_+) or (bin_126_contig5_155430_156155_+) or (bin_126_contig5_153122_153697_+) or (bin_126_contig5_154870_155415_+) or (bin_126_contig7_20883_22235_+) or (bin_126_contig2_1123214_1124416_+) or (bin_126_contig5_152844_153326_+) or (bin_126_contig2_1124419_1124679_+) or (bin_126_contig2_429491_430135_+)

623. RXN-16765
   NADPH → 1,2-dihydro-β-NADP  (cytosol)

624. RXN1G01-65
   S-adenosyl-L-methionine + a [phospholipid]-palmitoleate → a [phospholipid]-8-(2-hexylcyclopropyl)octanoate + S-adenosyl-L-homocysteine + H+  (cytosol)
   Genes: (bin_126_contig2_1095394_1096071_+) or (bin_126_contig2_1094861_1095376_+)

625. 5-amino-4-imidazolecarboxamide phosphoribosyltransferase
   5-amino-4-imidazolecarboxyamide + 5-phospho-α-D-ribose 1-diphosphate → 5-amino-1-(5-phospho-D-ribosyl)imidazole-4-carboxamide + diphosphate  (cytosol)
   Genes: bin_126_contig2_215894_216544_+

626. rxn03012
   H+ + (S)-2,3,4,5-tetrahydrodipicolinate + H2O ⇌ L-α-amino-ε-keto-pimelate  (cytosol)

627. RXN-12541
   2 dioxygen + 2 Fe2+ → 2 superoxide + 2 Fe3+  (cytosol)

628. cis-Δ21-39-hydroxy-40-methyl-C59:1-[acp] reductase
   S-adenosyl-L-methionine + a cis-delta21-39-oxo-40-methyl-C59:1-[acp] → a cis-keto-C60-meroacyl-[acp] + S-adenosyl-L-homocysteine + H+  (cytosol)
   Genes: (bin_126_contig2_1095394_1096071_+) or (bin_126_contig2_1094861_1095376_+)

629. Fe(II):oxygen oxidoreductase
   4 Fe2+ + 4 H+ + dioxygen → 4 Fe3+ + 2 H2O  (cytosol)
   Genes: bin_126_contig5_172808_173293_+

630. vectoral H+ export
   4 H+ [cytosol] → 4 H+ [extracellular]

631. RNase III
   RNase III mRNA processing substrate + 2 H2O → RNase III processing product mRNA + 2 an mRNA fragment  (cytosol)
   Genes: bin_126_contig2_760460_761485_+

632. Escherichia coli leader peptidase
   a peptide with a leader sequence + H2O → a peptide + a leader sequence  (cytosol)
   Genes: bin_126_contig2_759580_760353_+

633. RXN-15192
   (R)-synephrine → 4-[(E)-2-(methylamino)ethenyl]phenol + H2O  (cytosol)

634. RXN-15193
   4-[(E)-2-(methylamino)ethenyl]phenol → 4-[(2Z)-2-(methylimino)ethyl]phenol  (cytosol)

635. RXN-15194
   4-[(2Z)-2-(methylimino)ethyl]phenol + H2O → (4-hydroxyphenyl)acetaldehyde + methylamine  (cytosol)

636. RXN-15889
   an apo-[EntF L-seryl-carrier protein] + CoA ⇌ a holo-[EntF L-seryl-carrier protein] + adenosine 3',5'-bisphosphate + H+  (cytosol)
   Genes: bin_126_contig2_759164_759508_+

637. Adenosine 3',5'-bisphosphate 3'(2')-phosphohydrolase
   adenosine 3',5'-bisphosphate + H2O → phosphate + AMP  (cytosol)
   Genes: bin_126_contig2_834062_834616_-

638. RXN-10994
   an apo-[VibB aryl-carrier protein] + CoA ⇌ a holo-[VibB aryl-carrier protein] + adenosine 3',5'-bisphosphate + H+  (cytosol)
   Genes: bin_126_contig2_759164_759508_+

639. RXN-10674
   an apo-AsbD acyl-carrier protein + CoA ⇌ adenosine 3',5'-bisphosphate + a holo-[AsbD acyl-carrier protein] + H+  (cytosol)
   Genes: bin_126_contig2_759164_759508_+

640. RXN-15195
   octopamine ⇌ 4-[(Z)-2-aminoethenyl]phenol + H2O + H+  (cytosol)

641. RXN-15196
   H+ + 4-[(Z)-2-aminoethenyl]phenol → 4-(2-iminoethyl)phenol  (cytosol)

642. RXN-15197
   4-(2-iminoethyl)phenol + H2O → (4-hydroxyphenyl)acetaldehyde + ammonium  (cytosol)

643. RXN-19477
   an apo [peptidyl-carrier protein] + CoA → adenosine 3',5'-bisphosphate + a holo [peptidyl-carrier protein] + H+  (cytosol)
   Genes: bin_126_contig2_759164_759508_+

644. 2-Phosphoglycolate phosphohydrolase
   H2O + 2-phosphoglycolate → glycolate + phosphate  (cytosol)
   Genes: bin_126_contig1_469960_470658_+

645. RXN-19493
   an apo-[aryl-carrier protein] + CoA → adenosine 3',5'-bisphosphate + a holo-[aryl-carrier protein] + H+  (cytosol)
   Genes: bin_126_contig2_759164_759508_+

646. ENTDB-RXN
   an apo-[EntB aryl-carrier protein] + CoA → a holo-[EntB aryl-carrier protein] + adenosine 3',5'-bisphosphate + H+  (cytosol)
   Genes: bin_126_contig2_759164_759508_+

647. Phenylpyruvate keto-enol-isomerase
   3-phenyl-2-oxopropanoate ⇌ enol-phenylpyruvate  (cytosol)

648. RXN-22285
   hydrogen selenide ⇌ selenide + 2 H+  (cytosol)

649. RXN-18031
   carbonic acid ⇌ hydrogencarbonate + H+  (cytosol)

650. rxn07456
   2 ATP + hydrogencarbonate + ammonia → 2 ADP + phosphate + carbamoyl phosphate + H+  (cytosol)

651. RXN-17753
   carbamoyl phosphate → cyanate + phosphate + H+  (cytosol)

652. RXN-16909
   hydrogencarbonate + ATP → carboxyphosphate + ADP  (cytosol)

653. RXN-22736
   carboxyphosphate + ammonia → carbamate + phosphate + H+  (cytosol)

654. Carbonic acid hydro-lyase
   hydrogencarbonate + H+ ⇌ CO2 + H2O  (cytosol)
   Genes: bin_126_contig2_754194_754880_-

655. RXN-18032
   hydrogencarbonate ⇌ carbonate + H+  (cytosol)

656. RXN-16759
   an apo-[LYS2 L-2-aminoadipyl-carrier-protein] + CoA → adenosine 3',5'-bisphosphate + a holo-[LYS2 L-2-aminoadipyl-carrier-protein] + H+  (cytosol)
   Genes: bin_126_contig2_759164_759508_+

657. RXN-14753
   D-galactopyranuronate ⇌ aldehydo-D-galacturonate  (cytosol)

658. decarboxylase
   H+ + 4-(methylsulfanyl)-2-oxobutanoate → 3-(methylsulfanyl)propanal + CO2  (cytosol)
   Genes: (bin_126_contig5_167738_168616_-) or (bin_126_contig9_4219_4449_+) or (bin_126_contig5_166941_167705_-)

659. rxn05118
   4-aminobutanal ⇌ 1-pyrroline + H2O  (cytosol)

660. RXN-22388
   dihydrogen phosphate ⇌ phosphate + H+  (cytosol)

661. RXN-11811
   ammonia + H+ ⇌ ammonium  (cytosol)

662. rxn11596
   4-imidazolone-5-propanoate + H2O → formyl-L-isoglutamine  (cytosol)

663. RXN-7592
   formyl-L-isoglutamine + H2O → L-isoglutamine + formate  (cytosol)

664. RXN-20459
   S-adenosyl-L-methionine ⇌ (R)-S-adenosyl-L-methionine  (cytosol)

665. RXN-8315
   H+ + sulfite ⇌ hydrogensulfite  (cytosol)

666. 15-cis-phytoene synthase
   2 geranylgeranyl diphosphate → 15-cis-phytoene + 2 diphosphate  (cytosol)
   Genes: bin_126_contig1_338973_339716_+

667. 16S rRNA (guanine966-N2)-methyltransferase
   S-adenosyl-L-methionine + a guanine966 in 16S rRNA → S-adenosyl-L-homocysteine + an N2-methylguanine966 in 16S rRNA + H+  (cytosol)
   Genes: bin_126_contig2_19005_19589_+

668. NADPH2:quinone reductase
   NADPH + 2 a quinone + H+ → NADP+ + 2 a semiquinone  (cytosol)
   Genes: (bin_126_contig8_106872_107528_+) or (bin_126_contig5_141304_141762_+) or (bin_126_contig5_140732_141202_+)

669. RXN-12877
   4-deoxy-L-threo-hex-4-enopyranuronate ⇌ 5-dehydro-4-deoxy-D-glucuronate  (cytosol)

670. RXN-15733
   6-[1-hydroxyethyl]-7-methyl-7,8-dihydropterin + ATP ⇌ [1-(2-amino-7-methyl-4-oxo-7,8-dihydro-3H-pteridin-6-yl)]ethyl diphosphate + AMP + H+  (cytosol)
   Genes: bin_126_contig2_755817_756329_+

671. alpha-D-Glucose 6-phosphate ketol-isomerase
   α-D-glucose 6-phosphate ⇌ β-D-glucose 6-phosphate  (cytosol)

672. 2-Amino-4-hydroxy-6-(erythro-1,2,3-trihydroxypropyl)
   7,8-dihydroneopterin 3'-triphosphate → (6R)-6-pyruvoyl-5,6,7,8-tetrahydropterin + triphosphate + H+  (cytosol)
   Genes: bin_126_contig2_1270185_1270979_-

673. rxn11040
   D-gluconate 6-phosphate + NAD+ ⇌ D-ribulose 5-phosphate + CO2 + NADH  (cytosol)
   Genes: bin_126_contig5_133172_134173_+

674. RXN-15651
   2-oxoglutaramate → 2-hydroxy-5-oxoproline  (cytosol)

675. RXN-10856
   D-erythro-7,8-dihydroneopterin ⇌ 7,8-dihydromonapterin  (cytosol)
   Genes: bin_126_contig2_184952_185248_+

676. RXN-10857
   7,8-dihydromonapterin → glycolaldehyde + 6-(hydroxymethyl)-7,8-dihydropterin  (cytosol)
   Genes: bin_126_contig2_184952_185248_+

677. UDP-N-acetylmuramoyl-L-alanyl-D-glutamyl-L-lysine:alanyl-D-alanine
   UDP-N-acetyl-α-D-muramoyl-L-alanyl-γ-D-glutamyl-L-lysine + D-alanyl-D-alanine + ATP → H+ + UDP-N-acetyl-α-D-muramoyl-L-alanyl-γ-D-glutamyl-L-lysyl-D-alanyl-D-alanine + phosphate + ADP  (cytosol)
   Genes: (bin_126_contig1_185102_185314_-) or (bin_126_contig1_184455_185105_-)

678. RXN-12539
   4-(methylsulfanyl)-2-oxobutanoate + hydroxyl radical → ethene + methanethiol + 2 CO2  (cytosol)

679. RXN-22608
   UDP-N-acetyl-α-D-muramoyl-L-alanyl-γ-D-glutamyl-meso-2,6-diaminopimelate + D-alanyl-D-lactate + ATP → UDP-N-acetyl-α-D-muramoyl-L-alanyl-γ-D-glutamyl-meso-2,6-diaminopimeloyl-D-alanyl-D-lactate + ADP + phosphate + H+  (cytosol)
   Genes: (bin_126_contig1_185102_185314_-) or (bin_126_contig1_184455_185105_-)

680. RXN-22610
   UDP-N-acetyl-α-D-muramoyl-L-alanyl-γ-D-glutamyl-meso-2,6-diaminopimeloyl-D-alanyl-D-lactate + di-trans,octa-cis-undecaprenyl phosphate → Und-PP-Mur2Ac-L-Ala-γ-D-Glu-DAP-D-Ala-D-Lac + UMP  (cytosol)
   Genes: (bin_126_contig1_184210_184455_-) or (bin_126_contig1_183374_184225_-)

681. RXN-22611
   Und-PP-Mur2Ac-L-Ala-γ-D-Glu-DAP-D-Ala-D-Lac + UDP-N-acetyl-α-D-glucosamine → β-D-GlcNAc-(1→4)-Mur2Ac(oyl-L-Ala-γ-D-Glu-DAP-D-Ala-D-Lac)-PP-Und + UDP + H+  (cytosol)
   Genes: (bin_126_contig1_180456_180785_-) or (bin_126_contig1_179638_180396_-)

682. RXN-22613
   β-D-GlcNAc-(1→4)-Mur2Ac(oyl-L-Ala-γ-D-Glu-DAP-D-Ala-D-Lac)-PP-Und + H2O → ditrans,octacis-undecaprenyldiphospho-N-acetyl-(N-acetylglucosaminyl)muramate + L-alanyl-γ-D-glutamyl-meso-2,6-diaminopimeloyl-D-alanyl-D-lactate + H+  (cytosol)
   Genes: bin_126_contig1_76830_77729_+

683. RXN-6268
   betaine aldehyde hydrate ⇌ betaine aldehyde + H2O  (cytosol)

684. RXN-17758
   betaine aldehyde + 2 H+ + 2 e- → choline  (cytosol)

685. RXN0-7230
   an electron-transfer quinone + choline → an electron-transfer quinol + betaine aldehyde  (cytosol)
   Genes: (bin_126_contig2_688579_688797_+) or (bin_126_contig2_689578_690117_+) or (bin_126_contig2_689075_689620_+)

686. RXN-20992
   2 an electron-transfer quinol [cytosol] + 4 H+ [cytosol] + dioxygen [cytosol] → 2 an electron-transfer quinone [cytosol] + 4 H+ [extracellular] + 2 H2O [cytosol]
   Genes: (bin_126_contig4_116514_116828_-) or (bin_126_contig4_114063_115202_-) or (bin_126_contig3_48950_50383_-) or (bin_126_contig3_48663_48944_-) or (bin_126_contig4_115217_116404_-) or (bin_126_contig3_47953_48672_-)

687. RXN0-5259
   an electron-transfer quinone + 2 H+ + 2 e- → an electron-transfer quinol  (cytosol)

688. RXN-15816
   an electron-transfer quinol [cytosol] + 2 an oxidized c-type cytochrome [extracellular] → an electron-transfer quinone [cytosol] + 2 H+ [cytosol] + 2 a reduced c-type cytochrome [extracellular]
   Genes: bin_126_contig1_223485_224174_-

689. D-glucose:(acceptor) 1-oxidoreductase
   an electron-transfer quinone [cytosol] + 2 H+ [cytosol] + D-glucopyranose [extracellular] → an electron-transfer quinol [cytosol] + D-glucono-1,5-lactone [extracellular] + 2 H+ [extracellular]
   Genes: bin_126_contig5_73098_73661_+

690. RXN-17801
   2 an electron-transfer quinol [cytosol] + dioxygen [cytosol] + 5 H+ [cytosol] → 2 an electron-transfer quinone [cytosol] + 5 H+ [extracellular] + 2 H2O [cytosol]
   Genes: (bin_126_contig2_227094_228020_+) or (bin_126_contig2_228026_230017_+)

691. RXN0-5259
   an electron-transfer quinone [cytosol] + 2 H+ [extracellular] + 2 e- [cytosol] → an electron-transfer quinol [cytosol]

692. D-amino acid dehydrogenase (quinone)
   an electron-transfer quinone + H2O + a D-amino acid → an electron-transfer quinol + a 2-oxo carboxylate + ammonium  (cytosol)
   Genes: (bin_126_contig8_92808_93860_+) or (bin_126_contig2_732757_733689_-) or (bin_126_contig8_92602_92811_+)

693. 2-oxo-acid carboxy-lyase
   a 2-oxo carboxylate + H+ → an aldehyde + CO2  (cytosol)
   Genes: (bin_126_contig5_167738_168616_-) or (bin_126_contig9_4219_4449_+) or (bin_126_contig5_166941_167705_-)

694. RXN0-6678
   a 2-oxo carboxylate + ammonium + 2 e- + 2 H+ → a D-amino acid + H2O  (cytosol)

695. RXN0-6372
   D-glucono-1,5-lactone [extracellular] + 2 e- [cytosol] + 2 H+ [extracellular] → D-glucopyranose [extracellular]

696. RXN-22287
   hydrosulfide ⇌ S2- + H+  (cytosol)

697. RXN-20457
   NADPH + H2O → (S)-NADPHX  (cytosol)

698. 23S rRNA pseudouridine2605 synthase
   uridine2605 in 23S rRNA → a pseudouridine2605 in 23S rRNA  (cytosol)
   Genes: (bin_126_contig2_18313_18669_+) or (bin_126_contig2_18684_18824_+) or (bin_126_contig2_18824_19108_+)

699. RXN-19022
   γ-L-glutamyl 5-phosphate → 5-oxo-L-proline + phosphate + H+  (cytosol)

700. RXN-19609
   2,2-dichloroacetate + H2O → glyoxylate + 2 chloride + 2 H+  (cytosol)
   Genes: (bin_126_contig2_1110115_1110870_+) or (bin_126_contig2_108253_108951_-) or (bin_126_contig4_45027_45638_+) or (bin_126_contig2_39393_40067_-)

701. RXN-11028
   UDP-N-acetyl-α-D-muramoyl-L-alanyl-γ-D-glutamyl-meso-2,6-diaminopimeloyl-D-alanyl-D-alanine + trans,octacis-decaprenyl phosphate → Mur2Ac(oyl-L-Ala-γ-D-Glu-DAP-D-Ala-D-Ala)-PP-Dec + UMP  (cytosol)
   Genes: (bin_126_contig1_184210_184455_-) or (bin_126_contig1_183374_184225_-)

702. RXN-11029
   Mur2Ac(oyl-L-Ala-γ-D-Glu-DAP-D-Ala-D-Ala)-PP-Dec + UDP-N-acetyl-α-D-glucosamine ⇌ H+ + {β-D-GlcNAc-(1→4)-3-O-[L-Ala-γ-D-Glu-DAP-D-Ala-D-Ala]-Mur2Ac}-PP-Dec + UDP  (cytosol)
   Genes: (bin_126_contig1_180456_180785_-) or (bin_126_contig1_179638_180396_-)

703. RXN-12753
   NADH + H2O → (S)-NADHX  (cytosol)

704. Xanthosine-5'-phosphate:ammonia ligase (AMP-forming)
   XMP + ammonia + ATP ⇌ GMP + AMP + diphosphate + H+  (cytosol)

705. L-Gulono-1,4-lactone lactonohydrolase
   L-gulono-1,4-lactone + H2O ⇌ L-gulonate + H+  (cytosol)
   Genes: (bin_126_contig2_727612_728190_+) or (bin_126_contig2_727042_727173_+) or (bin_126_contig2_727164_727385_+)

706. RXN-18392
   2-dehydro-3-deoxy-D-octonate ⇌ 3-deoxy-α-D-manno-2-octulosonate  (cytosol)

707. RXN-20456
   NADPH + H2O → (R)-NADPHX  (cytosol)

708. Hje endonuclease
   DNA combined with exogenous DNA to form a recombinational junction + H2O → resolution of recombinational junction formation of two intact strands  (cytosol)
   Genes: bin_126_contig2_72222_72728_-

709. L-threonine ammonia-lyase
   L-threonine → 2-oxobutanoate + ammonium  (cytosol)
   Genes: bin_126_contig2_1081414_1082610_-

710. RXN-17737
   a 1-(1-alkenyl)-sn-glycero-3-phosphocholine + H2O → a 1-alk-1-enyl-sn-glycerol + phosphocholine + H+  (cytosol)
   Genes: (bin_126_contig4_85578_85871_+) or (bin_126_contig4_87693_87914_+) or (bin_126_contig4_85868_86737_+) or (bin_126_contig4_86734_87681_+)

711. RXN-17750
   a plasmenylcholine + H2O → a 2-acyl-1-Z-alk-1-enyl-sn-glycerol + phosphocholine + H+  (cytosol)
   Genes: (bin_126_contig4_85578_85871_+) or (bin_126_contig4_87693_87914_+) or (bin_126_contig4_85868_86737_+) or (bin_126_contig4_86734_87681_+)

712. RXN-17734
   a plasmenylethanolamine + H2O ⇌ a 2-acyl-1-Z-alk-1-enyl-sn-glycerol + O-phosphoethanolamine + H+  (cytosol)
   Genes: (bin_126_contig4_85578_85871_+) or (bin_126_contig4_87693_87914_+) or (bin_126_contig4_85868_86737_+) or (bin_126_contig4_86734_87681_+)

713. RXN-20534
   a 1-acyl-2-arachidonoyl-phosphatidylcholine + H2O → an 1-acyl-2-arachidonoyl-sn-glycerol + phosphocholine + H+  (cytosol)
   Genes: (bin_126_contig4_85578_85871_+) or (bin_126_contig4_87693_87914_+) or (bin_126_contig4_85868_86737_+) or (bin_126_contig4_86734_87681_+)

714. ADAR1
   H+ + an adenine34 in tRNA + H2O → a hypoxanthine 34 in tRNAs + ammonium  (cytosol)
   Genes: bin_126_contig2_16547_17011_-

715. 3.4.21.92-RXN
   a protein + H2O → 2 a peptide + 2 H+  (cytosol)
   Genes: (bin_126_contig2_1077496_1077888_-) or (bin_126_contig2_867112_867771_-) or (bin_126_contig2_1076633_1077499_-) or (bin_126_contig2_867831_868076_-) or (bin_126_contig2_868133_868471_-)

716. dihydropterin deaminase
   7,8-dihydropterin + H2O + H+ ⇌ 7,8-dihydrolumazine + ammonium  (cytosol)
   Genes: (bin_126_contig7_118275_119597_-) or (bin_126_contig2_16547_17011_-)

717. RXN-17738
   a 1-O-(alk-1-enyl)-sn-glycero-3-phosphoethanolamine + H2O → a 1-alk-1-enyl-sn-glycerol + O-phosphoethanolamine + H+  (cytosol)
   Genes: (bin_126_contig4_85578_85871_+) or (bin_126_contig4_87693_87914_+) or (bin_126_contig4_85868_86737_+) or (bin_126_contig4_86734_87681_+)

718. RXN-16001
   L-allo-threonine + NADP+ → aminoacetone + CO2 + NADPH  (cytosol)
   Genes: bin_126_contig2_665499_666275_+

719. L-allo-threonine dehydrogenase
   L-allo-threonine + NADP+ → L-2-amino-3-oxobutanoate + NADPH + H+  (cytosol)

720. Enterobacter ribonuclease
   an mRNA + H2O → 2 an mRNA fragment  (cytosol)
   Genes: bin_126_contig4_83451_84281_+

721. RXN-19938
   an [RNA] containing cytidine-adenosine pair + H2O → an [RNA]-3'-cytidine-3'-phosphate + a 5'-hydroxy-adenosine-3'-[RNA] + H+  (cytosol)
   Genes: bin_126_contig4_83451_84281_+

722. RXN-19939
   an [RNA] containing cytidine-adenosine pair → an [RNA]-3'-cytidine-2',3'-cyclophosphate + a 5'-hydroxy-adenosine-3'-[RNA]  (cytosol)

723. RXN-19935
   an [RNA]-3'-cytidine-2',3'-cyclophosphate + H2O → an [RNA]-3'-cytidine-3'-phosphate + H+  (cytosol)

724. RXN-14129
   H+ + 5-fluorocytosine + H2O ⇌ 5-fluorouracil + ammonium  (cytosol)
   Genes: bin_126_contig2_16547_17011_-

725. RXN-17911
   an [RNA]-3'-ribonucleoside-2',3'-cyclophosphate + H2O → an [RNA]-3'-ribonucleoside-3'-phosphate + H+  (cytosol)

726. Escherichia coli ribonuclease I'
   a ribonucleic acid + H2O → an [RNA]-3'-ribonucleoside-3'-phosphate + a 5'-hydroxy-ribonucleotide-3'-[RNA] + H+  (cytosol)
   Genes: bin_126_contig4_83451_84281_+

727. RXN-19924
   a ribonucleic acid → an [RNA]-3'-ribonucleoside-2',3'-cyclophosphate + a 5'-hydroxy-ribonucleotide-3'-[RNA]  (cytosol)

728. RXN-15952
   an [RNA]-3'-ribonucleoside-2',3'-cyclophosphate + H2O → an [RNA]-3'-ribunucleoside-2'-phosphate + H+  (cytosol)
   Genes: bin_126_contig2_224956_225519_-

729. RXN-16424
   a phosphorylated phosphoglucosamine mutase + D-glucosamine 6-phosphate ⇌ glucosamine 1,6-diphosphate + a phosphoglucosamine mutase  (cytosol)

730. RXN0-7139
   glucosamine 1,6-diphosphate + a phosphoglucosamine mutase ⇌ α-D-glucosamine 1-phosphate + a phosphorylated phosphoglucosamine mutase  (cytosol)

731. DNA-DIRECTED-RNA-POLYMERASE-RXN
   a nucleoside triphosphate + a ribonucleic acid → diphosphate + a ribonucleic acid  (cytosol)
   Genes: (bin_126_contig2_756420_756791_+) or (bin_126_contig2_1023181_1023780_+) or (bin_126_contig2_1042533_1043072_+) or (bin_126_contig2_1018894_1023087_+) or (bin_126_contig2_1023891_1027355_+) or (bin_126_contig2_1043078_1043551_+)

732. ATP:polynucleotide adenylyltransferase
   ATP + a ribonucleic acid → diphosphate + a ribonucleic acid  (cytosol)
   Genes: (bin_126_contig2_1069930_1070142_+) or (bin_126_contig2_1068948_1069925_+)

733. TRNA-NUCLEOTIDYLTRANSFERASE-RXN
   a ribonucleic acid + phosphate ⇌ a ribonucleic acid + a nucleoside diphosphate  (cytosol)
   Genes: (bin_126_contig2_192388_192972_-) or (bin_126_contig2_191892_192386_-)

734. 2.7.7.8-RXN
   a single-stranded RNA + phosphate ⇌ a single-stranded RNA + a nucleoside diphosphate  (cytosol)
   Genes: bin_126_contig8_160524_162674_+

735. RXN-17632
   an N6-(1-hydroxy-2-oxopropyl)-[protein]-L-lysine + H2O → a [protein]-L-lysine + (R)-lactate  (cytosol)
   Genes: bin_126_contig1_246360_246938_+

736. RXN-17631
   methylglyoxal + a [protein]-L-lysine → an N6-(1-hydroxy-2-oxopropyl)-[protein]-L-lysine + H+  (cytosol)

737. RXN1YI0-14
   succinate [extracellular] + a plastoquinone [cytosol] → fumarate [extracellular] + a plastoquinol [cytosol]
   Genes: (bin_126_contig2_160484_161266_+) or (bin_126_contig2_158847_159602_+) or (bin_126_contig2_159599_160447_+)

738. RXN1YI0-24
   fumarate [extracellular] + 2 H+ [extracellular] + 2 e- [cytosol] → succinate [extracellular]

739. RXN1YI0-23
   4 H+ [extracellular] + dioxygen [extracellular] + 2 a plastoquinol [cytosol] → 4 H+ [cytosol] + 2 H2O [extracellular] + 2 a plastoquinone [cytosol]

740. RXN-12648
   a plastoquinone [cytosol] + 2 e- [cytosol] + 2 H+ [extracellular] → a plastoquinol [cytosol]

741. D-Mannitol:NAD+ 2-oxidoreductase
   chitin + H2O → chitin + N-Acetyl-D-glucosamine  (cytosol)
   Genes: (bin_126_contig2_540014_541435_-) or (bin_126_contig2_539607_539951_-)

742. chitin amidohydrolase
   chitin + H2O → chitosan + acetate  (cytosol)
   Genes: (bin_126_contig7_122747_122998_+) or (bin_126_contig7_122106_122585_+)

743. RXN-13759
   [a pyruvate, water dikinase]-phosphate + phosphate + H+ ⇌ a pyruvate,water dikinase + diphosphate  (cytosol)
   Genes: bin_126_contig1_162367_163005_-

744. RXN-13758
   a pyruvate,water dikinase + ADP ⇌ [a pyruvate, water dikinase]-phosphate + AMP + H+  (cytosol)
   Genes: bin_126_contig1_162367_163005_-

745. GSDEADENYLATION-RXN
   a [glutamine synthetase]-O4-(5'-adenylyl)-L-tyrosine + phosphate ⇌ a [glutamine-synthetase]-L-tyrosine + ADP  (cytosol)
   Genes: (bin_126_contig2_1001796_1002779_+) or (bin_126_contig2_1003315_1003884_+) or (bin_126_contig2_1002755_1003342_+) or (bin_126_contig2_1001164_1001778_+)

746. ATP:[L-glutamate:ammonia ligase (ADP-forming)] adenylyltransferase
   a [glutamine-synthetase]-L-tyrosine + ATP ⇌ a [glutamine synthetase]-O4-(5'-adenylyl)-L-tyrosine + diphosphate  (cytosol)
   Genes: (bin_126_contig2_1001796_1002779_+) or (bin_126_contig2_1003315_1003884_+) or (bin_126_contig2_1002755_1003342_+) or (bin_126_contig2_1001164_1001778_+)

747. 2.7.11.13-RXN
   ATP + a [protein]-(L-serine/L-threonine) → ADP + a [protein] (L-serine/L-threonine) phosphate + H+  (cytosol)
   Genes: (bin_126_contig2_1416876_1417727_+) or (bin_126_contig2_1418992_1420293_-)

748. 3-hydroxy 3-methylglutaryl coenzymeA reductase phosphatase
   a [protein] (L-serine/L-threonine) phosphate + H2O → a [protein]-(L-serine/L-threonine) + phosphate  (cytosol)
   Genes: (bin_126_contig2_1178720_1178908_-) or (bin_126_contig2_1178875_1179417_-)

749. CTP aminohydrolase
   H+ + CTP + H2O → UTP + ammonium  (cytosol)
   Genes: bin_126_contig2_497442_497996_-

750. UTP:ammonia ligase(ADP-forming)
   ATP + UTP + ammonia → ADP + phosphate + CTP + H+  (cytosol)

751. RXN-22914
   (R)-4'-phosphopantothenate + CTP + H+ → (R)-4'-phosphopantothenoyl-cytidylate + diphosphate  (cytosol)

752. RXN-21564
   MoO3-molybdopterin cofactor + CTP + H+ → cytidylyl molybdenum cofactor (trioxo) + diphosphate  (cytosol)
   Genes: bin_126_contig8_180265_180801_-

753. phosphatidate cytidylyltransferase
   CTP + a 2,3,4-saturated 1,2-diacyl-sn-glycerol 3-phosphate + H+ → diphosphate + a CDP-2,3,4-saturated-diacylglycerol  (cytosol)
   Genes: bin_126_contig2_764416_765252_+

754. RXN-20524
   CTP + a 1-acyl-2-arachidonoyl-sn-glycerol 3-phosphate + H+ → a CDP-1-acyl-2-arachidonoyl-glycerol + diphosphate  (cytosol)
   Genes: bin_126_contig2_764416_765252_+

755. RXN0-7080
   CTP + 2 hydroxyl radical → 5-hydroxy-CTP + H2O  (cytosol)

756. -C-C-A pyrophosphorylase
   a tRNA precursor + 2 CTP + ATP → a tRNA containing a 3' CCA end + 3 diphosphate  (cytosol)
   Genes: (bin_126_contig2_1069930_1070142_+) or (bin_126_contig2_1068948_1069925_+)

757. PII uridylyl-transferase
   a PII protein + UTP → a uridylylated PII protein + diphosphate  (cytosol)
   Genes: (bin_126_contig1_411254_413407_+) or (bin_126_contig1_410421_410711_+) or (bin_126_contig1_410729_411196_+)

758. 3.1.11.2-RXN
   a [DNA]-3'-hydroxyl + H2O → a [DNA]-3'-hydroxyl + a 2'-deoxyribonucleoside 5'-monophosphate  (cytosol)
   Genes: (bin_126_contig2_1199015_1199827_-) or (bin_126_contig3_17287_18072_+)

759. 1,4-alpha-glucan branching enzyme
   a glucosylated glycogenin ⇌ a glycogen  (cytosol)
   Genes: (bin_126_contig1_22632_23648_+) or (bin_126_contig1_19634_20863_+) or (bin_126_contig1_20908_21861_+) or (bin_126_contig1_21894_22427_+)

760. RXN-761
   ADP-α-D-glucose + D-glucopyranose 6-phosphate → α,α-trehalose 6-phosphate + ADP + H+  (cytosol)
   Genes: (bin_126_contig2_342817_343422_+) or (bin_126_contig2_342077_342820_+)

761. RXN0-748
   dGDP + an oxidized NrdH glutaredoxin-like protein + H2O ⇌ GDP + a reduced NrdH glutaredoxin-like protein  (cytosol)
   Genes: (bin_126_contig2_338363_339127_-) or (bin_126_contig2_1169039_1169725_+) or (bin_126_contig2_1169787_1170968_+) or (bin_126_contig2_337890_338384_-) or (bin_126_contig2_1170972_1172060_+) or (bin_126_contig2_337513_337905_-)

762. RXN0-722
   UDP + a reduced NrdH glutaredoxin-like protein → dUDP + an oxidized NrdH glutaredoxin-like protein + H2O  (cytosol)
   Genes: (bin_126_contig2_338363_339127_-) or (bin_126_contig2_1169039_1169725_+) or (bin_126_contig2_1169787_1170968_+) or (bin_126_contig2_337890_338384_-) or (bin_126_contig2_1170972_1172060_+) or (bin_126_contig2_337513_337905_-)

763. RXN0-747
   dADP + an oxidized NrdH glutaredoxin-like protein + H2O ⇌ ADP + a reduced NrdH glutaredoxin-like protein  (cytosol)
   Genes: (bin_126_contig2_338363_339127_-) or (bin_126_contig2_1169039_1169725_+) or (bin_126_contig2_1169787_1170968_+) or (bin_126_contig2_337890_338384_-) or (bin_126_contig2_1170972_1172060_+) or (bin_126_contig2_337513_337905_-)

764. RIBONUCLEOSIDE-DIP-REDUCTII-RXN
   dCDP + an oxidized NrdH glutaredoxin-like protein + H2O ⇌ CDP + a reduced NrdH glutaredoxin-like protein  (cytosol)
   Genes: (bin_126_contig2_338363_339127_-) or (bin_126_contig2_1169039_1169725_+) or (bin_126_contig2_1169787_1170968_+) or (bin_126_contig2_337890_338384_-) or (bin_126_contig2_1170972_1172060_+) or (bin_126_contig2_337513_337905_-)

765. RXN-16997
   a phosphorylated phosphoglucomutase + α-D-glucopyranose 1-phosphate ⇌ α-D-glucose 1,6-bisphosphate + a phosphoglucomutase  (cytosol)

766. RXN-16998
   α-D-glucose 1,6-bisphosphate + a phosphoglucomutase ⇌ D-glucopyranose 6-phosphate + a phosphorylated phosphoglucomutase  (cytosol)

767. RXN1YI0-22
   4 a reduced plastocyanin [cytosol] + dioxygen [extracellular] + 8 H+ [extracellular] → 4 H+ [cytosol] + 4 an oxidized plastocyanin [cytosol] + 2 H2O [extracellular]
   Genes: (bin_126_contig2_1372859_1373236_-) or (bin_126_contig1_395635_396222_+) or (bin_126_contig1_395138_395674_+)

768. RXN-12647
   an oxidized plastocyanin + e- → a reduced plastocyanin  (cytosol)

769. NADP+:ferredoxin oxidoreductase
   NADP+ + H+ + 2 a reduced ferredoxin [iron-sulfur] cluster ⇌ 2 an oxidized ferredoxin [iron-sulfur] cluster + NADPH  (extracellular)
   Genes: bin_126_contig2_244681_245577_-

770. RXN-15468
   an oxidized ferredoxin [iron-sulfur] cluster [extracellular] + e- [cytosol] → a reduced ferredoxin [iron-sulfur] cluster [extracellular]

771. RXN1YI0-19
   an oxidized cytochrome c6 + e- → a reduced cytochrome c6  (cytosol)

772. RXN-21237
   dioxygen [cytosol] + 4 a reduced cytochrome c6 [cytosol] + 8 H+ [cytosol] → 4 H+ [extracellular] + 4 an oxidized cytochrome c6 [cytosol] + 2 H2O [cytosol]
   Genes: (bin_126_contig2_1372859_1373236_-) or (bin_126_contig1_395635_396222_+) or (bin_126_contig1_395138_395674_+)

773. RXN-7668
   UDP-α-D-glucose + a glucosylated glycogenin ⇌ a glucosylated glycogenin + UDP  (cytosol)
   Genes: (bin_126_contig2_22407_22658_-) or (bin_126_contig2_22679_23047_-) or (bin_126_contig2_23406_23558_-)